Path2Models BMID000000141697: Taurine and hypotaurine metabolism
Organism: Blattabacterium sp. (Mastotermes darwiniensis) str. MADAR
1 reaction and 2 genes.
The model assigns no subsystems; reactions are grouped by the KEGG pathway of their KEGG reaction, so a group may be only a fragment of its pathway. Arrows are two-way because the pipeline did not curate directions.

1. L-glutamate:NAD+ oxidoreductase (deaminating) (MNXR32818_i), EC 1.4.1.2, 1.4.1.3, 1.4.1.4
   H2O + NAD(+) + L-glutamate <=> H(+) + NADH(2-) + NH4(+) + 2-oxoglutarate  (intracellular)
   Genes: MADAR_491 or MADAR_088